One subsystem of Path2Models BMID000000141939, a genome-scale metabolic model of Actinosynnema mirum (strain ATCC 29888 / DSM 43827 / NBRC 14064 / IMRU 3971): 39 reactions and 60 genes.
The model assigns no subsystems; reactions are grouped by the KEGG pathway of their KEGG reaction, so a group may be only a fragment of its pathway. Arrows are two-way because the pipeline did not curate directions.

reaction | equation | compartment | EC | gene rule | PMID
GDP-L-fucose:NADP+ 4-oxidoreductase (3,5-epimerizing) | H(+) + GDP-4-dehydro-6-deoxy-alpha-D-mannose(2-) + NADPH <-> GDP-beta-L-fucose(2-) + NADP(+) | intracellular | 1.1.1.271 | Amir_4843 | -
UDP-N-acetylmuramate:NADP+ oxidoreductase | H(+) + UDP-N-acetyl-3-O-(1-carboxylatovinyl)-alpha-D-glucosamine + NADPH <-> NADP(+) + UDP-N-acetyl-alpha-D-muramate | intracellular | 1.1.1.158 | Amir_6761 or MetaCyc_GH7R_6832_MONOMER | -
UDP-N-acetylmuramate:NADP+ oxidoreductase | H(+) + NADH(2-) + UDP-N-acetyl-3-O-(1-carboxylatovinyl)-alpha-D-glucosamine <-> UDP-N-acetyl-alpha-D-muramate + NAD(+) | intracellular | 1.1.1.158 | Amir_6761 | -
UDP-glucose 4-epimerase | UDP-D-glucose(2-) <-> UDP-alpha-D-galactose | intracellular | 5.1.3.2 | Amir_1463 or Amir_6740 or MetaCyc_GH7R_1500_MONOMER or MetaCyc_GH7R_2867_MONOMER | -
UDP-glucose:alpha-D-galactose-1-phosphate uridylyltransferase | alpha-D-galactose 1-phosphate(2-) + UDP-D-glucose(2-) <-> alpha-D-glucose 1-phosphate(2-) + UDP-alpha-D-galactose | intracellular | 2.7.7.12 | Amir_0619 or MetaCyc_GH7R_636_MONOMER | -
UTP:alpha-D-glucose-1-phosphate uridylyltransferase | H(+) + diphosphate(3-) + UDP-D-glucose(2-) <-> H(+) + UTP (3-) + alpha-D-glucose 1-phosphate(2-) | intracellular | 2.7.7.9 | Amir_0628 | -
ATP:alpha-D-glucose-1-phosphate adenylyltransferase | H(+) + ATP + alpha-D-glucose 1-phosphate(2-) <-> diphosphate(3-) + ADP-D-glucose | intracellular | 2.7.7.27 | Amir_0794 or MetaCyc_GH7R_814_MONOMER | -
GTP:alpha-D-mannose-1-phosphate guanylyltransferase | H(+) + GTP + alpha-D-mannose 1-phosphate(2-) <-> diphosphate(3-) + GDP-alpha-D-mannose | intracellular | 2.7.7.13 | Amir_6337 or MetaCyc_GH7R_6403_MONOMER | -
GDP:D-mannose-1-phosphate guanylyltransferase | H(+) + GDP-alpha-D-mannose + phosphate <-> H(+) + GDP(2-) + alpha-D-mannose 1-phosphate(2-) | intracellular | 2.7.7.22 | Amir_6337 | -
D-mannose 6-phosphate 1,6-phosphomutase | alpha-D-mannose 1-phosphate(2-) <-> D-mannopyranose 6-phosphate(2-) | intracellular | 5.4.2.8 | Amir_6327 or Amir_6422 or MetaCyc_GH7R_6393_MONOMER or MetaCyc_GH7R_6488_MONOMER | -
D-mannose-6-phosphate aldose-ketose-isomerase | beta-D-fructofuranose 6-phosphate(2-) <-> D-mannopyranose 6-phosphate(2-) | intracellular | 5.3.1.8 | Amir_6091 or Amir_6324 or MetaCyc_GH7R_6390_MONOMER | -
UTP:N-acetyl-alpha-D-glucosamine-1-phosphate uridylyltransferase | H(+) + diphosphate(3-) + UDP-N-acetyl-alpha-D-glucosamine(2-) <-> H(+) + UTP (3-) + N-acetyl-alpha-D-glucosamine 1-phosphate(2-) | intracellular | 2.7.7.23 | Amir_0657 or MetaCyc_GH7R_675_MONOMER | -
Acetyl-CoA:D-glucosamine-1-phosphate N-acetyltransferase | H(+) + CoA + N-acetyl-alpha-D-glucosamine 1-phosphate(2-) <-> acetyl-CoA(4-) + alpha-D-glucosamine 1-phosphate(1-) | intracellular | 2.3.1.157 | Amir_0657 or MetaCyc_GH7R_675_MONOMER | -
acetyl-CoA:D-glucosamine-6-phosphate N-acetyltransferase | H(+) + CoA + N-acetyl-D-glucosamine 6-phosphate <-> acetyl-CoA(4-) + 2-ammonio-2-deoxy-D-glucopyranose 6-phosphate(1-) | intracellular | 2.3.1.4 | Amir_6924 | -
L-glutamine:D-fructose-6-phosphate isomerase (deaminating) | L-glutamine zwitterion + beta-D-fructofuranose 6-phosphate(2-) <-> 2-ammonio-2-deoxy-D-glucopyranose 6-phosphate(1-) + L-glutamate | intracellular | 2.6.1.16 | Amir_0400 or Amir_6558 or Amir_2137 or MetaCyc_GH7R_6625_MONOMER or MetaCyc_GH7R_416_MONOMER | -
N-Acetyl-D-glucosamine-6-phosphate amidohydrolase | H2O + N-acetyl-D-glucosamine 6-phosphate <-> acetate + 2-ammonio-2-deoxy-D-glucopyranose 6-phosphate(1-) | intracellular | 3.5.1.25 | Amir_6924 or MetaCyc_GH7R_6999_MONOMER | -
D-Glucosamine 1-phosphate 1,6-phosphomutase | alpha-D-glucosamine 1-phosphate(1-) <-> 2-ammonio-2-deoxy-D-glucopyranose 6-phosphate(1-) | intracellular | 5.4.2.10, 5.4.2.2 | Amir_6563 or MetaCyc_GH7R_6630_MONOMER | -
D-glucosamine-6-phosphate aminohydrolase (ketol isomerizing) | H2O + 2-ammonio-2-deoxy-D-glucopyranose 6-phosphate(1-) <-> NH4(+) + beta-D-fructofuranose 6-phosphate(2-) | intracellular | 3.5.99.6 | Amir_2137 or Amir_0400 or Amir_6558 | -
alpha-D-Glucose 6-phosphate ketol-isomerase | beta-D-fructofuranose 6-phosphate(2-) <-> alpha-D-glucose 6-phosphate(2-) | intracellular | 5.3.1.9 | Amir_5188 | -
Protein-N(pai)-phosphohistidine:sugar N(pai)-phosphotransferase | 2 H(+) + alpha-D-glucose 6-phosphate(2-) + Protein histidine <-> D-glucopyranose + Protein N(pi)-phospho-L-histidine | intracellular | 2.7.1.69 | Amir_5257 | -
Protein-N(pai)-phosphohistidine:sugar N(pai)-phosphotransferase | 2 H(+) + N-acetyl-beta-muramate 6-phosphate + Protein histidine <-> N-acetylmuramate + Protein N(pi)-phospho-L-histidine | intracellular | 2.7.1.69 | Amir_5257 | -
Protein-N(pai)-phosphohistidine:sugar N(pai)-phosphotransferase | 2 H(+) + N-acetyl-D-glucosamine 6-phosphate + Protein histidine <-> N-acetyl-D-glucosamine + Protein N(pi)-phospho-L-histidine | intracellular | 2.7.1.69 | Amir_5258 or Amir_5260 | -
chitobiose N-acetylglucosaminohydrolase | N,N'-diacetylchitobiose + H2O <-> 2 N-acetyl-D-glucosamine | intracellular | 3.2.1.52 | Amir_0273 or Amir_0449 or Amir_1091 or Amir_4021 or MetaCyc_GH7R_465_MONOMER or MetaCyc_GH7R_1122_MONOMER | -
D-Mannitol:NAD+ 2-oxidoreductase | H2O + chitin <-> N-acetyl-D-glucosamine + chitin | intracellular | 3.2.1.14 | Amir_6206 | -
[1,4-(N-Acetyl-beta-D-glucosaminyl)]n glycanohydrolase | H2O + chitin <-> N-acetyl-D-glucosaminide + chitin | intracellular | 3.2.1.14 | Amir_6206 | -
ATP:alpha-D-glucose 6-phosphotransferase | H(+) + alpha-D-glucose 6-phosphate(2-) + ADP <-> ATP + alpha-D-glucose | intracellular | 2.7.1.1, 2.7.1.2 | Amir_1389 or Amir_6923 or Amir_7000 or Amir_1510 | -
Polyphosphate:D-glucose 6-phosphotransferase | an oligophosphate + alpha-D-glucose <-> an oligophosphate + alpha-D-glucose 6-phosphate(2-) | intracellular | 2.7.1.63 | Amir_1510 or Amir_1389 or Amir_6923 or Amir_7000 | -
alpha-D-Glucose 1-phosphate 1,6-phosphomutase | alpha-D-glucose 6-phosphate(2-) <-> alpha-D-glucose 1-phosphate(2-) | intracellular | 5.4.2.10, 5.4.2.2, 5.4.2.5, 5.4.2.6, 5.4.2.8 | MetaCyc_GH7R_6488_MONOMER | -
CTP:alpha-D-glucose-1-phosphate cytidylyltransferase | H(+) + diphosphate(3-) + CDP-D-glucose(2-) <-> H(+) + CTP(3-) + alpha-D-glucose 1-phosphate(2-) | intracellular | 2.7.7.33 | - | -
ATP:D-fructose 6-phosphotransferase | H(+) + ADP + beta-D-fructofuranose 6-phosphate(2-) <-> beta-D-fructofuranose + ATP | intracellular | 2.7.1.1, 2.7.1.4 | Amir_0527 | -
UTP:alpha-D-galactose-1-phosphate uridylyltransferase | H(+) + diphosphate(3-) + UDP-alpha-D-galactose <-> H(+) + UTP (3-) + alpha-D-galactose 1-phosphate(2-) | intracellular | 2.7.7.10 | Amir_0619 | -
ATP:D-galactose 1-phosphotransferase | H(+) + alpha-D-galactose 1-phosphate(2-) + ADP <-> ATP + D-galactopyranose | intracellular | 2.7.1.6 | Amir_1464 | -
UDP-N-acetyl-D-glucosamine 2-epimerase | H2O + UDP-N-acetyl-alpha-D-glucosamine(2-) <-> H(+) + UDP + N-acetyl-alpha-D-mannosamine | intracellular | 3.2.1.-, 3.2.1.183, 5.1.3.14 | Amir_1001 | -
UDP-N-acetyl-D-glucosamine 2-epimerase | UDP-N-acetyl-alpha-D-glucosamine(2-) <-> UDP-N-acetyl-alpha-D-mannosamine | intracellular | 5.1.3.14 | Amir_1001 or MetaCyc_GH7R_1029_MONOMER | -
Phosphoenolpyruvate:UDP-N-acetyl-D-glucosamine 1-carboxyvinyl-transferase | UDP-N-acetyl-alpha-D-glucosamine(2-) + phosphoenolpyruvate <-> UDP-N-acetyl-3-O-(1-carboxylatovinyl)-alpha-D-glucosamine + phosphate | intracellular | 2.5.1.7 | Amir_1896 or Amir_6132 or MetaCyc_GH7R_6197_MONOMER | -
N-acetylmuramate 6-phosphate hydro-lyase (N-acetyl-D-glucosamine 6-phosphate forming) | (R)-lactate + N-acetyl-D-glucosamine 6-phosphate <-> N-acetyl-beta-muramate 6-phosphate + H2O | intracellular | 4.2.1.126 | Amir_0268 or MetaCyc_GH7R_282_MONOMER | -
D-xylose xylohydrolase | H2O + 1,4-beta-D-Xylan <-> D-xylose + 1,4-beta-D-Xylan | intracellular | 3.2.1.37 | Amir_1978 | -
Chitosan N-acetylglucosaminohydrolase | H2O + chitosan <-> D-glucosaminide + chitosan | intracellular | 3.2.1.132 | Amir_4331 | -
alpha-L-arabinan arabinofuranohydrolase | H2O + Arabinan <-> L-arabinopyranose + Arabinan | intracellular | 3.2.1.55 | Amir_1930 or Amir_2575 | -

Genes: Amir_5257, Amir_5188, Amir_1389, Amir_6923, Amir_7000, Amir_1510, Amir_0628, Amir_0527, Amir_6091, Amir_6324, MetaCyc_GH7R_6390_MONOMER, Amir_6327, Amir_6422, MetaCyc_GH7R_6393_MONOMER, MetaCyc_GH7R_6488_MONOMER, Amir_4843, Amir_6337, MetaCyc_GH7R_6403_MONOMER, Amir_1463, Amir_6740, MetaCyc_GH7R_1500_MONOMER, MetaCyc_GH7R_2867_MONOMER, Amir_0619, MetaCyc_GH7R_636_MONOMER, Amir_1464, Amir_0400, Amir_6558, Amir_2137, MetaCyc_GH7R_6625_MONOMER, MetaCyc_GH7R_416_MONOMER, Amir_1978, Amir_0794, MetaCyc_GH7R_814_MONOMER, Amir_0657, MetaCyc_GH7R_675_MONOMER, Amir_1001, Amir_6924, MetaCyc_GH7R_6999_MONOMER, Amir_6563, MetaCyc_GH7R_6630_MONOMER, MetaCyc_GH7R_1029_MONOMER, Amir_1896, Amir_6132, MetaCyc_GH7R_6197_MONOMER, Amir_6761, MetaCyc_GH7R_6832_MONOMER, Amir_0268, MetaCyc_GH7R_282_MONOMER, Amir_0273, Amir_0449, Amir_1091, Amir_4021, MetaCyc_GH7R_465_MONOMER, MetaCyc_GH7R_1122_MONOMER, Amir_6206, Amir_4331, Amir_5258, Amir_5260, Amir_1930, Amir_2575

Subsystem: Amino sugar and nucleotide sugar metabolism